polyphosphate metabolism in an organism or community that the file does not name
Subsystem of myb71 (jotech/gapseq), a genome-scale metabolic model of an organism or community that the file does not name. It holds 3 reactions and 2 genes.

1. polyphosphate kinase, EC 2.7.4.1
   PPi + ATP <=> ADP + Triphosphate  (cytosol)
   Genes: MYb71_1_316 or MYb71_1_841

2. Guanosine 3'-diphosphate 5'-triphosphate 5'-phosphohydrolase, EC 3.6.1.40
   H2O + Guanosine 5'-triphosphate,3'-diphosphate => Phosphate + H+ + Guanosine 3',5'-bis(diphosphate)  (cytosol)

3. polyphosphate kinase, EC 2.7.4.1
   Phosphate + ATP => PPi + ADP  (cytosol)
   Genes: MYb71_1_316 or MYb71_1_841

Genes: MYb71_1_316, MYb71_1_841